One subsystem of Mycobacterium_SEED_model (GalanVE/MeIA_2025_Bioinformatica), a genome-scale metabolic model of an organism or community that the file does not name: 12 reactions and 14 genes.
The model file names no subsystems; reactions are grouped by the subsystem or pathway that their identifiers have in BiGG, VMH, KEGG or MetaCyc, so a group may be only a fragment of its pathway.

1. ATP:D-ribose 5-phosphotransferase, EC 2.7.1.15
   ATP + D-Ribose ⇌ ADP + H+ + ribose-5-phosphate  (cytosol_0)
   Genes: fig|6666666.1447716.peg.1637

2. ATP D ribose 5 phosphate diphosphotransferase, EC 2.7.6.1
   ATP + ribose-5-phosphate ⇌ AMP + H+ + PRPP  (cytosol_0)
   Genes: fig|6666666.1447716.peg.1164

3. Sedoheptulose 7 phosphate D glyceraldehyde 3 phosphate glycolaldehyde transferase, EC 2.2.1.1
   Glyceraldehyde3-phosphate + Sedoheptulose7-phosphate ⇌ ribose-5-phosphate + D-Xylulose5-phosphate  (cytosol_0)
   Genes: fig|6666666.1447716.peg.2805 or fig|6666666.1447716.peg.1413

4. D-Ribulose-5-phosphate 3-epimerase, EC 5.1.3.1
   D-Ribulose5-phosphate ⇌ D-Xylulose5-phosphate  (cytosol_0)
   Genes: fig|6666666.1447716.peg.2855 or fig|6666666.1447716.peg.3845

5. D Xylulose 5 phosphate D glyceraldehyde 3 phosphate lyase adding phosphate acetyl phosphate forming, EC 4.1.2.22, 4.1.2.9
   Phosphate + D-Xylulose5-phosphate → H2O + Glyceraldehyde3-phosphate + Acetylphosphate  (cytosol_0)
   Genes: fig|6666666.1447716.peg.2545

6. sedoheptulose 7 phosphate D glyceraldehyde 3 phosphate glyceronetransferase, EC 2.2.1.2
   Glyceraldehyde3-phosphate + Sedoheptulose7-phosphate ⇌ D-fructose-6-phosphate + D-Erythrose4-phosphate  (cytosol_0)
   Genes: fig|6666666.1447716.peg.2806

7. 2 deoxy D ribose 5 phosphate acetaldehyde lyase D glyceraldehyde 3 phosphate forming, EC 4.1.2.4
   deoxyribose-5-phosphate ⇌ Acetaldehyde + Glyceraldehyde3-phosphate  (cytosol_0)
   Genes: fig|6666666.1447716.peg.4146

8. Deoxyribokinase, EC 2.7.1.15
   ADP + H+ + deoxyribose-5-phosphate ⇌ ATP + Thyminose  (cytosol_0)
   Genes: fig|6666666.1447716.peg.1637

9. ATP:D-Gluconate 6-phosphotransferase, EC 2.7.1.12
   ATP + GLCN ⇌ ADP + H+ + 6-Phospho-D-gluconate  (cytosol_0)
   Genes: fig|6666666.1447716.peg.3699 or fig|6666666.1447716.peg.3699

10. 6-Phospho-D-gluconate:NADP+ 2-oxidoreductase (decarboxylating), EC 1.1.1.351, 1.1.1.44
   NADP + 6-Phospho-D-gluconate → NADPH + CO2 + D-Ribulose5-phosphate  (cytosol_0)
   Genes: fig|6666666.1447716.peg.5 or fig|6666666.1447716.peg.2455

11. beta-D-Glucose-6-phosphate:NADP+ 1-oxoreductase, EC 1.1.1.49
   NADP + beta-D-Glucose 6-phosphate ⇌ NADPH + H+ + 6-phospho-D-glucono-1-5-lactone  (cytosol_0)
   Genes: fig|6666666.1447716.peg.2807

12. 6-Phospho-D-glucono-1,5-lactone lactonohydrolase, EC 3.1.1.31
   H2O + 6-phospho-D-glucono-1-5-lactone → H+ + 6-Phospho-D-gluconate  (cytosol_0)
   Genes: fig|6666666.1447716.peg.2809

Genes: fig|6666666.1447716.peg.1637, fig|6666666.1447716.peg.2855, fig|6666666.1447716.peg.3845, fig|6666666.1447716.peg.2809, fig|6666666.1447716.peg.2806, fig|6666666.1447716.peg.4146, fig|6666666.1447716.peg.1164, fig|6666666.1447716.peg.5, fig|6666666.1447716.peg.2455, fig|6666666.1447716.peg.2545, fig|6666666.1447716.peg.2805, fig|6666666.1447716.peg.1413, fig|6666666.1447716.peg.3699, fig|6666666.1447716.peg.2807

Subsystem: Pentose phosphate pathway